A KEGG organism pathway
Organism: Enterococcus faecalis V583 (Prokaryotes > Bacteria > Bacilli > Enterococcus)
Derived from the reference map by orthology, which does not show that the pathway is active here.

[Reactions]
D-Fructose 6-phosphate <=> D-Mannose 6-phosphate. D-Mannose 6-phosphate <=> D-Fructose 6-phosphate (R00772, EC 5.3.1.8). Catalysed by mannose-6-phosphate isomerase: manA (EF2589).
D-Fructose => D-Fructose 6-phosphate. ATP + D-Fructose <=> ADP + D-Fructose 6-phosphate (R00760, EC 2.7.1.4). Catalysed by fructokinase: cscK (EF1179).
D-Fructose 6-phosphate => D-Fructose 1,6-bisphosphate. ATP + D-Fructose 6-phosphate <=> ADP + D-Fructose 1,6-bisphosphate (R00756, EC 2.7.1.11). Catalysed by 6-phosphofructokinase 1: pfk (EF1045).
D-Fructose 1,6-bisphosphate => D-Fructose 6-phosphate. D-Fructose 1,6-bisphosphate + H2O <=> D-Fructose 6-phosphate + Orthophosphate (R00762, EC 3.1.3.11). Catalysed by fructose-1,6-bisphosphatase III: EF1503.
D-Fructose 1,6-bisphosphate <=> D-Glyceraldehyde 3-phosphate. D-Fructose 1,6-bisphosphate <=> Glycerone phosphate + D-Glyceraldehyde 3-phosphate (R01068, EC 4.1.2.13). Catalysed by fructose-bisphosphate aldolase, class II: fba (EF1167).
D-Glyceraldehyde 3-phosphate <=> Glycerone phosphate (R01015, EC 5.3.1.1). Catalysed by triosephosphate isomerase (TIM): tpiA (EF1962).
D-Fructose 1-phosphate <=> Glycerone phosphate + D-Glyceraldehyde (R02568, EC 4.1.2.13). Catalysed by fructose-bisphosphate aldolase, class II: fba.
D-Fructose 1-phosphate => D-Fructose 1,6-bisphosphate. ATP + D-Fructose 1-phosphate <=> ADP + D-Fructose 1,6-bisphosphate (R13203, EC 2.7.1.56). Catalysed by 1-phosphofructokinase: fruK-2 (EF0718).
D-Fructose => D-Fructose 1-phosphate. Protein N(pi)-phospho-L-histidine + D-Fructose <=> Protein histidine + D-Fructose 1-phosphate (R03232, EC 2.7.1.202). Catalysed by fructose PTS system EIIA component: EF0695; fructose PTS system EIIBC or EIIC component: EF0694, EF0717.
D-Mannose => D-Mannose 6-phosphate. Protein N(pi)-phospho-L-histidine + D-Mannose <=> Protein histidine + D-Mannose 6-phosphate (R02630, EC 2.7.1.191). Catalysed by mannose PTS system EIIA component: EF0461, EF0555, EF1801, EF3033, EF3136, EF3210; mannose PTS system EIIAB component: EF0020, EF0457, EF0815; mannose PTS system EIIC component: EF0021, EF0455, EF0552, EF0816, EF1803; mannose PTS system EIID component: EF0022, EF0456, EF0553, EF0817, EF1802, EF3213.
L-Rhamnose <=> L-Rhamnulose (R02437, EC 5.3.1.14). Catalysed by L-rhamnose isomerase: rhaA (EF0434).
L-Rhamnulose => L-Rhamnulose 1-phosphate. ATP + L-Rhamnulose <=> ADP + L-Rhamnulose 1-phosphate (R03014, EC 2.7.1.5). Catalysed by rhamnulokinase: EF0433.
L-Rhamnulose 1-phosphate => (S)-Lactaldehyde + Glycerone phosphate. L-Rhamnulose 1-phosphate <=> Glycerone phosphate + (S)-Lactaldehyde (R02263, EC 4.1.2.19). Catalysed by rhamnulose-1-phosphate aldolase: rhaD (EF0435).
alpha-D-Glucose <=> D-Fructose (R00878, EC 5.3.1.5). Catalysed by xylose isomerase: xylA (EF0556).
D-Sorbitol => Sorbitol 6-phosphate. Protein N(pi)-phospho-L-histidine + D-Sorbitol <=> Protein histidine + Sorbitol 6-phosphate (R05820, EC 2.7.1.198). Catalysed by glucitol/sorbitol PTS system EIIA component: EF2603, EF3305; glucitol/sorbitol PTS system EIIB component: EF3306; glucitol/sorbitol PTS system EIIC component: EF3307.
Sorbitol 6-phosphate <=> D-Fructose 6-phosphate. Sorbitol 6-phosphate + NAD+ <=> D-Fructose 6-phosphate + NADH + H+ (R07133, EC 1.1.1.140). Catalysed by sorbitol-6-phosphate 2-dehydrogenase: EF3310.
D-Mannitol 1-phosphate <=> D-Fructose 6-phosphate. D-Mannitol 1-phosphate + NAD+ <=> D-Fructose 6-phosphate + NADH + H+ (R00758, EC 1.1.1.17). Catalysed by mannitol-1-phosphate 5-dehydrogenase: mtlD (EF0413).
Mannitol => D-Mannitol 1-phosphate. Protein N(pi)-phospho-L-histidine + Mannitol <=> Protein histidine + D-Mannitol 1-phosphate (R02704, EC 2.7.1.197). Catalysed by mannitol PTS system EIIA component: EF0408, mltF (EF0412); mannitol PTS system EIICBA or EIICB component: EF0406, EF0411.

This pathway is Fructose and mannose metabolism - Enterococcus faecalis V583.
KEGG pathway efa00051
Class: Metabolism > Carbohydrate metabolism
